Cardiolipin Biosynthesis CL(i-13:0/i-13:0/a-17:0/a-25:0) (SMP0057265, PW058186)

Organism: Homo sapiens
Category: Disease

Summary
Cardiolipin (CL) is an important component of the inner mitochondrial membrane where it constitutes about 20% of the total lipid composition. It is essential for the optimal function of numerous enzymes that are involved in mitochondrial energy metabolism. (Wikipedia) Cardiolipin biosynthesis occurs mainly in the mitochondria, but there also exists an alternative synthesis route for CDP-diacylglycerol that takes place in the endoplasmic reticulum. This second route may supplement this pathway. All membrane-localized enzymes are coloured dark green in the image. First, dihydroxyacetone phosphate (or glycerone phosphate) from glycolysis is used by the cytosolic enzyme glycerol-3-phosphate dehydrogenase [NAD(+)] to synthesize sn-glycerol 3-phosphate. Second, the mitochondrial outer membrane enzyme glycerol-3-phosphate acyltransferase esterifies an acyl-group to the sn-1 position of sn-glycerol 3-phosphate to form 1-acyl-sn-glycerol 3-phosphate (lysophosphatidic acid or LPA). Third, the enzyme 1-acyl-sn-glycerol-3-phosphate acyltransferase converts LPA into phosphatidic acid (PA or 1,2-diacyl-sn-glycerol 3-phosphate) by esterifying an acyl-group to the sn-2 position of the glycerol backbone. PA is then transferred to the inner mitochondrial membrane to continue cardiolipin synthesis. Fourth, magnesium-dependent phosphatidate cytidylyltransferase catalyzes the conversion of PA into CDP-diacylglycerol. Fifth, CDP-diacylglycerol--glycerol-3-phosphate 3-phosphatidyltransferase synthesizes phosphatidylglycerophosphate (PGP). Sixth, phosphatidylglycerophosphatase and protein-tyrosine phosphatase dephosphorylates PGP to form phosphatidylglycerol (PG). Last, cardiolipin synthase catalyzes the synthesis of cardiolipin by transferring a phosphatidyl group from a second CDP-diacylglycerol to PG. It requires a divalent metal cation cofactor. Newly synthesized cardiolipins undergo remodeling, a process carried out by the enzyme tafazzin. A mutated tafazzin gene disrupts this post-synthetic remodeling and causes Barth syndrome (BTHS), an X-linked human disease (PMID: 16973164). BTHS patients seem to lack acyl specificity and consequently, many potential cardiolipin species can exist (PMID: 16226238).

Proteins
Phosphatidate cytidylyltransferase 2 (CDS2, O95674); Cardiolipin synthase (CRLS1, Q9UJA2); CDP-diacylglycerol--glycerol-3-phosphate 3-phosphatidyltransferase, mitochondrial (PGS1, Q32NB8); Glycerol-3-phosphate acyltransferase 1, mitochondrial (GPAM, Q9HCL2); Glycerol-3-phosphate dehydrogenase [NAD(+)], cytoplasmic (GPD1, P21695); Phosphatidylglycerophosphatase and protein-tyrosine phosphatase 1 (PTPMT1, Q8WUK0); 1-acyl-sn-glycerol-3-phosphate acyltransferase epsilon (AGPAT5, Q9NUQ2)

Metabolites
CDP-DG(a-17:0/a-25:0); CDP-DG(i-13:0/i-13:0); CL(i-13:0/i-13:0/a-17:0/a-25:0); Coenzyme A; Cytidine monophosphate; Cytidine triphosphate; Dihydroxyacetone phosphate; Glycerol 3-phosphate; Hydrogen Ion; Isotridecanoyl-CoA; LPA(i-13:0/0:0); NAD; NADH; PA(i-13:0/i-13:0); PG(i-13:0/i-13:0); PGP(i-13:0/i-13:0); Phosphate; Pyrophosphate; Water

Reactions
1. NADH + Dihydroxyacetone phosphate + Hydrogen Ion => NAD + Glycerol 3-phosphate; catalysed by Glycerol-3-phosphate dehydrogenase [NAD(+)], cytoplasmic (GPD1)
2. Isotridecanoyl-CoA + Glycerol 3-phosphate => Coenzyme A + LPA(i-13:0/0:0); catalysed by Glycerol-3-phosphate acyltransferase 1, mitochondrial (GPAM)
3. LPA(i-13:0/0:0) + Isotridecanoyl-CoA => Coenzyme A + PA(i-13:0/i-13:0); catalysed by 1-acyl-sn-glycerol-3-phosphate acyltransferase epsilon (AGPAT5)
4. Cytidine triphosphate + PA(i-13:0/i-13:0) => CDP-DG(i-13:0/i-13:0) + Pyrophosphate; catalysed by Phosphatidate cytidylyltransferase 2 (CDS2); EC 2.7.7.41
5. CDP-DG(i-13:0/i-13:0) + Glycerol 3-phosphate => Cytidine monophosphate + PGP(i-13:0/i-13:0); catalysed by CDP-diacylglycerol--glycerol-3-phosphate 3-phosphatidyltransferase, mitochondrial (PGS1); EC 2.7.8.5
6. Water + PGP(i-13:0/i-13:0) => Phosphate + PG(i-13:0/i-13:0); catalysed by Phosphatidylglycerophosphatase and protein-tyrosine phosphatase 1 (PTPMT1)
7. CDP-DG(a-17:0/a-25:0) + PG(i-13:0/i-13:0) => Cytidine monophosphate + CL(i-13:0/i-13:0/a-17:0/a-25:0); catalysed by Cardiolipin synthase (CRLS1)

Linked pathways
Glycolysis via Dihydroxyacetone phosphate

References
PMID 16678169, PMID 21173190, PMID 22409430, PMID 18238778, PMID 16460752, PMID 24549054, PMID 7772607, PMID 14702039, PMID 17974005